Fatty acid synthesis in Curtobacterium flaccumfaciens UCD AKU
Subsystem of EMBL GEMs Curtobacterium flaccumfaciens UCD AKU, a genome-scale metabolic model of Curtobacterium flaccumfaciens UCD AKU. It holds 4 reactions and 2 genes.
The model file names no subsystems; reactions are grouped by the subsystem or pathway that their identifiers have in BiGG, VMH, KEGG or MetaCyc, so a group may be only a fragment of its pathway.

1. Fatty acid biosynthesis (n-C12:0)
   Decanoyl-ACP (n-C10:0ACP) + 3 H+ + Malonyl-[acyl-carrier protein] + 2 NADPH → Acyl carrier protein + CO2 + Dodecanoyl-ACP (n-C12:0ACP) + H2O + 2 NADP+  (cytosol)

2. B-ketoacyl synthetase (octadecanoate), EC 2.3.1.41
   Acetyl-CoA + 23 H+ + 8 Malonyl-CoA + 16 NADPH → 8 CO2 + 9 CoA + 7 H2O + 16 NADP+ + Octadecanoate (n-C18:0)  (cytosol)
   Genes: WP_017886709.1 and NY057_RS14925 [WP_042537701_1]

3. B-ketoacyl synthetase (n-C18:1)
   Acetyl-CoA + 22 H+ + 8 Malonyl-CoA + 15 NADPH → 8 CO2 + 9 CoA + 7 H2O + 15 NADP+ + Octadecenoate (n-C18:1)  (cytosol)
   Genes: WP_017886709.1 and NY057_RS14925 [WP_042537701_1]

4. B-ketoacyl synthetase (n-C16:1)
   Acetyl-CoA + 19 H+ + 7 Malonyl-CoA + 13 NADPH → 7 CO2 + 8 CoA + 6 H2O + Hexadecenoate (n-C16:1) + 13 NADP+  (cytosol)
   Genes: WP_017886709.1 and NY057_RS14925 [WP_042537701_1]